blankName (saracardoso/Metabolic_Models): Pyrimidine metabolism
Organism: Homo sapiens
73 reactions and 75 genes.

reaction | equation | compartment | EC | gene rule | PMID
MAR04030 | ADP + CTP <=> ATP + CDP | mitochondria | 2.7.4.6 | NME1-NME2 or NME3 or NME4 or NME5 or NME7 or NME6 or NME1 or NME2 | 132087
MAR04670 | ADP + dCTP => ATP + dCDP | cytosol | 2.7.4.6 | NME1-NME2 or NME3 or NME4 or NME5 or NME7 or NME6 or NME1 or NME2 | 11768308, 2546816, 2832402 Closed in the default model.
MAR04512 | ADP + dCDP <=> ATP + dCMP | cytosol | 2.7.4.14 | CMPK1 | 10462544, 11912132
MAR04510 | dCMP + H2O => deoxycytidine + Pi | cytosol | 3.1.3.5 | ACP3 or NT5C2 or NT5C1A or NT5C3A or NT5C or NT5E or NT5C3B or RBAK or NT5C1B or NT5M or NT5C1B-RDH14 | 11690631, 17405878, 6284244, 7999131 Closed in the default model.
MAR04513 | ATP + deoxycytidine => ADP + dCMP + H+ | cytosol | 2.7.1.74 | DCK | 12036920, 1657002, 213049, 8399394, 9342341, 9593124
MAR04514 | deoxycytidine + H2O => deoxyuridine + NH3 | cytosol | 3.5.4.14 | AICDA or CDA | - Closed in the default model.
MAR06623 | deoxyuridine + dGTP => dGDP + dUMP + H+ | cytosol | 2.7.1.21 | TK1 | 11812127
MAR04642 | dUMP + H2O => deoxyuridine + Pi | cytosol | 3.1.3.- | NT5C or NT5M | - Closed in the default model.
MAR04644 | 5,10-methylene-THF + dUMP <=> dihydrofolate + dTMP | cytosol | 2.1.1.45 | TYMS | 15375535, 15992031, 34155, 3567221, 8621617
MAR04056 | dTMP + H2O => Pi + thymidine | cytosol | 3.1.3.5, 3.1.3.35 | ACP3 or NT5C2 or NT5C1A or NT5C3A or NT5C or NT5E or NT5C3B or RBAK or NT5C1B or NT5M or NT5C1B-RDH14 | 14235544, 15262124, 15990964 Closed in the default model.
MAR04485 | 2-deoxy-D-ribose-1-phosphate + thymine <=> Pi + thymidine | cytosol | 2.4.2.1, 2.4.2.4 | TYMP or PNP | 15262124, 15990964
MAR04637 | ADP + dTDP <=> ATP + dTMP | cytosol | 2.7.4.12, 2.7.4.9 | DTYMK | 8845311
MAR04675 | ATP + dUDP => ADP + dUTP | mitochondria | 2.7.4.6 | NME1-NME2 or NME3 or NME4 or NME5 or NME7 or NME6 or NME1 or NME2 | 132087
MAR04643 | dUTP + H2O => dUMP + H+ + PPi | mitochondria | 3.6.1.23, 3.6.1.19 | ITPA or DUT | 8631816
MAR06621 | dUTP + H2O + oxidized thioredoxin <=> thioredoxin + UTP | mitochondria | 1.17.4.1 | (RRM2B and TXN2 and RRM1 and RRM2) or (RRM2B and TXN and RRM1 and RRM2) | 6997299, 8483833
MAR02490: Ribonucleoside-Diphosphate Reductase | thioredoxin + UTP => dUTP + H2O + oxidized thioredoxin | mitochondria | 1.17.4.1 | - | 6997299, 8483833 Closed in the default model.
MAR06615 | dADP + dTTP => dATP + dTDP | mitochondria | 2.7.4.6 | NME1-NME2 or NME3 or NME4 or NME5 or NME7 or NME6 or NME1 or NME2 | 3026468 Closed in the default model.
MAR06612 | dADP + dTDP <=> dATP + dTMP | mitochondria | 2.7.4.9 | DTYMK | 8024690
MAR04484 | dTMP + H2O => Pi + thymidine | mitochondria | 3.1.3.5, 3.1.3.35 | ACP3 or NT5C2 or NT5C1A or NT5C3A or NT5C or NT5E or NT5C3B or RBAK or NT5C1B or NT5M or NT5C1B-RDH14 | 14235544, 15262124, 15990964 Closed in the default model.
MAR08274: DTMP Kinase in Mitochondria | ATP + dTMP => ADP + dTDP | mitochondria | - | DTYMK | 17403938
MAR06616 | dADP + dTTP => dATP + dTDP | nucleus | 2.7.4.6 | NME1-NME2 or NME3 or NME4 or NME5 or NME7 or NME6 or NME1 or NME2 | 3026468 Closed in the default model.
MAR03793 | 2-methyl-3-oxopropanoate + alanine => D-3-amino-isobutanoate + pyruvate | mitochondria | 2.6.1.40 | AGXT2 | 5773299 Closed in the default model.
MAR03931 | H+ + NADPH + oxidized thioredoxin => NADP+ + thioredoxin | cytosol | 1.8.1.9 | TXNRD2 or TXNRD3 or TXNRD1 | 10462449, 11060283, 15110392
MAR04008 | ADP + UDP <=> ATP + UMP | cytosol | 2.7.4.14, 2.7.4.4 | CMPK1 | 10462544, 11912132, 132087, 7581800, 8867780
MAR03970 | H2O + UMP => Pi + uridine | cytosol | 3.1.3.5 | NT5C2 or NT5C1A or NT5C3A or NT5C or NT5E or NT5C3B or NT5C1B or NT5M or NT5C1B-RDH14 | - Closed in the default model.
MAR03969 | ITP + uridine => H+ + IDP + UMP | cytosol | 2.7.1.48 | UCK1 or UCK2 | -
MAR04579 | Pi + uridine <=> ribose-1-phosphate + uracil | cytosol | 2.4.2.3 | UPP2 or UPP1 | 8339277
MAR04343 | PRPP + uracil => PPi + UMP | cytosol | 2.4.2.9 | UPRT | -
MAR04345 | 5,6-Dihydrouracil + NADP+ <=> H+ + NADPH + uracil | cytosol | 1.3.1.2 | DPYD | 15450176, 8429016
MAR05299 | ATP + uridine => ADP + H+ + UMP | cytosol | 2.7.1.48 | UCK1 or UCK2 or UCKL1 | 11306702, 9923963
MAR05352 | dUTP + uridine => dUDP + H+ + UMP | cytosol | 2.7.1.48 | UCK1 or UCK2 or UCKL1 | 11306702, 11494055, 64250, 9923963
MAR04034 | 2 ATP + glutamine + H2O + HCO3- => 2 ADP + carbamoyl-phosphate + glutamate + 2 H+ + Pi | cytosol | 6.3.5.5 | CAD | 2472341, 29209, 8089153
MAR04050 | H+ + N-carbamoyl-L-aspartate + Pi <=> aspartate + carbamoyl-phosphate | cytosol | 2.1.3.2 | CAD | 13319326, 29209
MAR04036 | H+ + orotidine-5-phosphate => CO2 + UMP | cytosol | 4.1.1.23 | UMPS | 856170, 8631878, 9042911
MAR04059 | H2O + UDP => H+ + Pi + UMP | endoplasmic reticulum | 3.6.1.5, 3.6.1.6 | ENTPD2 or ENTPD1 or ENTPD3 or CANT1 or ENTPD5 or ENTPD8 or ENTPD4 or ENTPD6 | 10858452
MAR04060 | H2O + UDP => H+ + Pi + UMP | extracellular | 3.6.1.5, 3.6.1.6 | ENTPD2 or ENTPD1 or ENTPD3 or CANT1 or ENTPD5 or ENTPD8 or ENTPD4 or ENTPD6 | 10858452 Closed in the default model.
MAR04127 | H2O + UDP-glucose => glucose-1-phosphate + 2 H+ + UMP | cytosol | 3.6.1.8, 3.6.1.9, 3.6.1.45 | ENPP3 or NUDT14 or ENPP1 | 11579996, 11946484, 12429023, 12846830, 1315502, 2822037, 2848456, 3001038, 4403504, 7532398, 7860751, 8001561 Closed in the default model.
MAR04177 | CMP + H2O => cytidine + Pi | cytosol | 3.1.3.5 | ACP3 or NT5C2 or NT5C1A or NT5C3A or NT5C or NT5E or NT5C3B or RBAK or NT5C1B or NT5M or NT5C1B-RDH14 | 7479738 Closed in the default model.
MAR04182 | cytidine + GTP => CMP + GDP + H+ | cytosol | 2.7.1.- | FAM20B or FN3KRP or NOL9 or FN3K or FGGY | - Closed in the default model.
MAR04580 | cytidine + H2O => NH3 + uridine | cytosol | 3.5.4.5 | AICDA or CDA or APOBEC4 | 17066440, 17560270, 17640070, 17672864, 18306229 Closed in the default model.
MAR04676 | cytidine + dUTP => CMP + dUDP + H+ | cytosol | 2.7.1.48 | UCK1 or UCK2 or UCKL1 | 11306702, 9923963
MAR04179 | CMP + H2O => cytidine + Pi | extracellular | 3.1.3.5 | ACP3 or NT5C2 or NT5C1A or NT5C3A or NT5C or NT5E or NT5C3B or RBAK or NT5C1B or NT5M or NT5C1B-RDH14 | 7479738 Closed in the default model.
MAR04192 | CTP + H2O => CDP + H+ + Pi | extracellular | 3.6.1.5 | ENTPD1 or ENTPD3 or ENTPD8 | 15652174, 16752921, 17095758
MAR04183 | CDP + H2O => CMP + H+ + Pi | extracellular | 3.6.1.5 | ENTPD1 or ENTPD3 or ENTPD8 | 15652174, 16752921, 17095758 Closed in the default model.
MAR04210 | H+ + PEP + UDP => pyruvate + UTP | cytosol | 2.7.1.40 | PKM or PKLR | 1009117, 7154942 Closed in the default model.
MAR06627 | dTDP + H+ + PEP <=> dTTP + pyruvate | cytosol | 2.7.1.40 | PKM or PKLR | 8967971, 10585400
MAR06614 | dADP + dTTP => dATP + dTDP | cytosol | 2.7.4.6 | NME1-NME2 or NME3 or NME4 or NME5 or NME7 or NME6 or NME1 or NME2 | 3026468 Closed in the default model.
MAR04635 | ADP + dTTP => ATP + dTDP | cytosol | 2.7.4.6 | NME1-NME2 or NME3 or NME4 or NME5 or NME7 or NME6 or NME1 or NME2 | 132087 Closed in the default model.
MAR04006 | ADP + UTP => ATP + UDP | cytosol | 2.7.4.6 | NME1-NME2 or NME3 or NME4 or NME5 or NME7 or NME6 or NME1 or NME2 | 132087 Closed in the default model.
MAR04032 | ATP + NH3 + UTP => ADP + CTP + H+ + Pi | cytosol | 6.3.4.2 | CTPS2 or CTPS1 | 10064135, 7695960, 8365402, 932036 Closed in the default model.
MAR04028 | ADP + CTP => ATP + CDP | cytosol | 2.7.4.6 | NME1-NME2 or NME3 or NME4 or NME5 or NME7 or NME6 or NME1 or NME2 | 132087 Closed in the default model.
MAR04194 | ATP + glutamine + H2O + UTP => ADP + CTP + glutamate + 2 H+ + Pi | cytosol | 6.3.4.2 | CTPS2 or CTPS1 | 16820675, 932036 Closed in the default model.
MAR04211 | H2O + UTP => H+ + PPi + UMP | extracellular | 3.6.1.19 | ITPA | 15652174, 16752921, 17095758
MAR04346 | 5,6-Dihydrouracil + H2O => 3-ureidopropionate + H+ | cytosol | 3.5.2.2 | DPYSL2 or DPYSL3 or DPYS | 2827580 Closed in the default model.
MAR04470 | H+ + NADH + thymine => dihydrothymine + NAD+ | cytosol | 1.3.1.2 | DPYD | 1260500, 8615641
MAR04736 | dihydrothymine + H2O => 3-ureidoisobutyrate + H+ | cytosol | 3.5.2.2 | DPYS | 17065093 Closed in the default model.
MAR04819 | 3-ureidoisobutyrate + H+ + H2O => CO2 + D-3-amino-isobutanoate + NH3 | cytosol | 3.5.1.6 | UPB1 | 10542323, 3678231 Closed in the default model.
MAR00096: Beta-Ureidopropionase (D-3-Amino-Isobutanoate Forming) | 3-ureidoisobutyrate + 2 H+ + H2O => CO2 + D-3-amino-isobutanoate + NH4+ | cytosol | 3.5.1.6 | UPB1 | 11508704, 5773299 Closed in the default model.
MAR04471 | H+ + NADH + thymine => dihydrothymine + NAD+ | mitochondria | 1.3.1.2 | DPYD | 1260500, 8615641
MAR04472 | H+ + NADPH + thymine => dihydrothymine + NADP+ | cytosol | 1.3.1.2 | DPYD | 15450176
MAR04577 | orotidine-5-phosphate + PPi <=> orotate + PRPP | cytosol | 2.4.2.10 | UMPS | 6338005
MAR04575 | (S)-dihydroorotate [cytosol] + ubiquinone [mitochondria] <=> orotate [cytosol] + ubiquinol [mitochondria] | several | 1.3.5.2, 1.3.1.14 | DHODH | 184741, 199900, 216313, 2540819, 3733756, 6186531, 7196415, 8925840, 9179295
MAR04608 | (S)-dihydroorotate + H2O <=> H+ + N-carbamoyl-L-aspartate | cytosol | 3.5.2.3 | CAD | 2903106, 4831620
MAR04672 | dCTP + H2O => dUTP + NH3 | cytosol | 3.5.4.13 | - | - Closed in the default model.
MAR04673 | ADP + dUTP => ATP + dUDP | cytosol | 2.7.4.6 | NME1-NME2 or NME3 or NME4 or NME5 or NME7 or NME6 or NME1 or NME2 | 132087 Closed in the default model.
MAR11398: DUTP Diphosphatase | dUTP + H2O => dUMP + H+ + PPi | cytosol | - | - | - Closed in the default model.
MAR06622 | thioredoxin + UTP => dUTP + H2O + oxidized thioredoxin | nucleus | 1.17.4.1 | (RRM2B and TXN2 and RRM1 and RRM2) or (RRM2B and TXN and RRM1 and RRM2) | 6997299, 8483833
MAR06624 | deoxyuridine + dGTP => dGDP + dUMP + H+ | mitochondria | 2.7.1.21 | TK2 | 11812127 Closed in the default model.
MAR08072 | 2-deoxy-D-ribose-1-phosphate + H2O => deoxyribose + Pi | cytosol | - | - | - Closed in the default model.
MAR08637 | cytosine + H2O => NH3 + uracil | cytosol | - | - | -
MAR02120: 2-Deoxyguanosine 5-Triphosphate Pyrophosphohydrolase | H2O + dGTP <=> H+ + PPi + dGMP | extracellular | 3.6.1.19 | ITPA | 15652174, 16752921, 17095758
MAR02125: DTTP Nucleotidohydrolase | H2O + dTTP => H+ + Pi + dTDP | extracellular | 3.6.1.39 | ENTPD1 or ENTPD3 or ENTPD8 | 1320895, 6097526, 6297538 Closed in the default model.
MAR02124: DTDP Diphosphohydrolase | H2O + dTDP => H+ + Pi + dTMP | extracellular | 3.6.1.5 | ENTPD1 or ENTPD3 or ENTPD8 | 15652174, 16752921, 17095758 Closed in the default model.